Pathway: Phenylalanine metabolism - Aeromonas hydrophila pc104A
KEGG pathway ahp00360
Organism: Aeromonas hydrophila pc104A (Prokaryotes > Bacteria > other Gammaproteobacteria > Aeromonas)
The steps and any description are KEGG's general ones. This genome's genes are matched to them by orthology.
Class: Metabolism > Amino acid metabolism

[Reactions]
  Phenylpyruvate <=> L-Phenylalanine. L-Phenylalanine + 2-Oxoglutarate <=> Phenylpyruvate + L-Glutamate (R00694, EC 2.6.1.1, 2.6.1.57, 2.6.1.9). Catalysed by aspartate aminotransferase: V429_15565; histidinol-phosphate aminotransferase: V429_12445; aromatic-amino-acid transaminase: V429_03355.
  D-Phenylalanine => Phenylpyruvate. D-Phenylalanine + H2O + Quinone <=> Phenylpyruvate + Ammonia + Hydroquinone (R01374, EC 1.4.5.1). Catalysed by D-amino-acid dehydrogenase: V429_10885.
  Phenylpyruvate => 2-Hydroxyphenylacetate. Phenylpyruvate + Oxygen <=> 2-Hydroxyphenylacetate + CO2 (R01372, EC 1.13.11.27). Catalysed by 4-hydroxyphenylpyruvate dioxygenase: V429_14630.
  2-Phenylacetamide => Phenylacetic acid. 2-Phenylacetamide + H2O <=> Phenylacetic acid + Ammonia (R02540, EC 3.5.1.4). Catalysed by amidase: V429_03940.
  L-Phenylalanine => N-Acetyl-L-phenylalanine. Acetyl-CoA + L-Phenylalanine <=> CoA + N-Acetyl-L-phenylalanine (R00693, EC 2.3.1.53). Catalysed by L-phenylalanine/L-methionine N-acetyltransferase: V429_22040.
  L-Phenylalanine => 2-Phenylacetamide. L-Phenylalanine + Oxygen <=> 2-Phenylacetamide + CO2 (R00698, EC 1.11.1.21). Catalysed by catalase-peroxidase: V429_07365.
  L-Phenylalanine => L-Tyrosine. Tetrahydrobiopterin + L-Phenylalanine + Oxygen <=> Dihydrobiopterin + L-Tyrosine + H2O (R01795, EC 1.14.16.1). Catalysed by phenylalanine-4-hydroxylase: phhA (V429_10495).
